Nicotinate and nicotinamide metabolism in Bacteroidales bacterium H5 (metagenomic species pangenome msp_0428)
Subsystem of Gut microbiome atlas model msp_0428, a genome-scale metabolic model of Bacteroidales bacterium H5 (metagenomic species pangenome msp_0428). It holds 16 reactions.
The model file names no subsystems; reactions are grouped by the subsystem or pathway that their identifiers have in BiGG, VMH, KEGG or MetaCyc, so a group may be only a fragment of its pathway.

- H2O + NAD → AMP + Nicotinamide ribonucleotide in the cytosol. NAD+ phosphohydrolase (EC 3.6.1.22, 3.6.1.9), no gene assigned.
- ATP + Nicotinamide ribonucleotide ⇌ NAD + PPi in the cytosol. ATP:nicotinamide-nucleotide adenylyltransferase (EC 2.7.7.1, 2.7.7.18), no gene assigned.
- H2O + Nicotinamide ribonucleotide → NH3 + Nicotinate ribonucleotide in the cytosol. Nicotinamide-D-ribonucleotide amidohydrolase (EC 3.5.1.42), no gene assigned.
- PPi + Nicotinate ribonucleotide ⇌ H+ + PRPP + Niacin in the cytosol. Nicotinate D-ribonucleotide:pyrophosphate phosphoribosyltransferase (EC 2.4.2.11), no gene assigned.
- CO2 + PPi + Nicotinate ribonucleotide ⇌ 2 H+ + PRPP + Quinolinate in the cytosol. Nicotinate-nucleotide:pyrophosphate phosphoribosyltransferase (EC 2.4.2.19), no gene assigned.
- Phosphate + Nicotinate D-ribonucleoside ⇌ Niacin + Ribose 1-phosphate in the cytosol. Nicotinate D-ribonucleoside:orthophosphate ribosyltransferase (EC 2.4.2.1), no gene assigned.
- Phosphate + N-Ribosylnicotinamide ⇌ Nicotinamide + Ribose 1-phosphate in the cytosol. N-Ribosylnicotinamide:orthophosphate ribosyltransferase (EC 2.4.2.1), no gene assigned.
- H2O + Nicotinamide → NH3 + Niacin in the cytosol. Nicotinamide amidohydrolase (EC 3.5.1.19), no gene assigned.
- ATP + Nicotinate ribonucleotide ⇌ PPi + Deamido-NAD in the cytosol. ATP:nicotinamide-nucleotide adenylyltransferase (EC 2.7.7.1, 2.7.7.18), no gene assigned.
- H2O + ATP + L-Glutamine + Deamido-NAD → NAD + PPi + AMP + L-Glutamate in the cytosol. Deamido-NAD+:L-glutamine amido-ligase (AMP-forming) (EC 6.3.5.1), no gene assigned.
- H2O + Deamido-NAD → AMP + Nicotinate ribonucleotide in the cytosol. Deamino-NAD+ nucleotidohydrolase (EC 3.6.1.9, 3.6.1.22), no gene assigned.
- H2O + Nicotinate ribonucleotide → Phosphate + H+ + Nicotinate D-ribonucleoside in the cytosol. Nicotinate D-ribonucleotide phosphohydrolase (EC 3.1.3.5), no gene assigned.
- H2O + Nicotinamide ribonucleotide → Phosphate + H+ + N-Ribosylnicotinamide in the cytosol. Nicotinamide ribonucleotide phosphohydrolase (EC 3.1.3.5), no gene assigned.
- ATP + NAD → NADP + ADP in the cytosol. ATP:NAD+ 2'-phosphotransferase (EC 2.7.1.23), no gene assigned.
- O2 + L-Aspartate → H2O2 + H+ + Iminoaspartate in the cytosol. L-aspartate oxidase (EC 1.4.3.16), no gene assigned.
- Glycerone-phosphate + Iminoaspartate → 2 H2O + Phosphate + H+ + Quinolinate in the cytosol. quinolinate synthase (EC 2.5.1.72), no gene assigned.